Tryptophan synthesis in Staphylococcus aureus subsp. aureus COL
Subsystem of Staphylococcus aureus subsp. aureus COL SEED model (ModelSEED/ProjectNotebooks), a genome-scale metabolic model of Staphylococcus aureus subsp. aureus COL. It holds 9 reactions and 8 genes.

1. Chorismate pyruvate-lyase (amino-accepting), EC 4.1.3.27
   L-Glutamine + Chorismate → Pyruvate + L-Glutamate + H+ + Anthranilate  (cytosol)
   Genes: peg.1584 and peg.1585

2. N-(5-Phospho-D-ribosyl)anthranilate:pyrophosphate, EC 2.4.2.18
   Anthranilate + PRPP → PPi + N-5-phosphoribosyl-anthranilate  (cytosol)
   Genes: peg.1586

3. N-(5-Phospho-beta-D-ribosyl)anthranilate ketol-isomerase, EC 5.3.1.24
   N-5-phosphoribosyl-anthranilate ⇌ 1-(2-carboxyphenylamino)-1-deoxyribulose 5-phosphate  (cytosol)
   Genes: peg.1588

4. 1-(2-Carboxyphenylamino)-1-deoxy-D-ribulose-5-phosphate, EC 4.1.1.48
   H+ + 1-(2-carboxyphenylamino)-1-deoxyribulose 5-phosphate → H2O + CO2 + Indoleglycerol phosphate  (cytosol)
   Genes: peg.1587

5. (1S,2R)-1-C-(indol-3-yl)glycerol 3-phosphate, EC 4.1.2.8
   Indoleglycerol phosphate ⇌ Glyceraldehyde3-phosphate + indol  (cytosol)
   Genes: peg.1589 and peg.1590

6. L-Serine hydro-lyase (adding indoleglycerol-phosphate), EC 4.2.1.20
   L-Serine + Indoleglycerol phosphate ⇌ H2O + L-Tryptophan + Glyceraldehyde3-phosphate  (cytosol)
   Genes: peg.1589 and peg.1590

7. L-Serine hydro-lyase (adding indoleglycerol-phosphate), EC 4.2.1.20
   L-Serine + indol ⇌ H2O + L-Tryptophan  (cytosol)
   Genes: peg.1589 and peg.1590

8. N-(5'-Phospho-D-ribosylformimino)-5-amino-1-, EC 5.3.1.16
   phosphoribosylformiminoaicar-phosphate ⇌ phosphoribulosylformimino-AICAR-phosphate  (cytosol)
   Genes: peg.2183

9. Chorismate pyruvate-lyase (amino-accepting), EC 4.1.3.27
   NH3 + Chorismate → H2O + Pyruvate + H+ + Anthranilate  (cytosol)
   Genes: peg.1584 and peg.1585

Genes: peg.1584, peg.1585, peg.2183, peg.1589, peg.1590, peg.1588, peg.1587, peg.1586